Pathway: Biosynthesis of amino acids - Luteimonas sp. JM171
KEGG pathway luj01230
Organism: Luteimonas sp. JM171 (Prokaryotes > Bacteria > other Gammaproteobacteria > Luteimonas)
Derived from the reference map by orthology, which does not show that the pathway is active here.
Only part of this genome's gene assignments is listed here.
Class: Pathway map

[Citrate cycle, first carbon oxidation, oxaloacetate => 2-oxoglutarate (module M00010, complete in this genome)]
(1) Oxaloacetate + Acetyl-CoA => Citrate. Citrate + CoA <=> Acetyl-CoA + H2O + Oxaloacetate (R00351, EC 2.3.3.1, 2.3.3.5). Catalysed by citrate synthase: BGP89_00645, BGP89_07430; 2-methylcitrate synthase: BGP89_00635.
(2) Citrate => Isocitrate. Reaction R01325 then R01900 or R01324.
(3) Isocitrate => 2-Oxoglutarate. Isocitrate + NADP+ <=> Oxalosuccinate + NADPH + H+ (R01899, EC 1.1.1.42). Catalysed by isocitrate dehydrogenase: BGP89_05175. Then: Oxalosuccinate <=> 2-Oxoglutarate + CO2 (R00268, EC 1.1.1.42). Catalysed by isocitrate dehydrogenase: BGP89_05175. Alternatively: Isocitrate + NADP+ <=> 2-Oxoglutarate + CO2 + NADPH + H+ (R00267, EC 1.1.1.42). Catalysed by isocitrate dehydrogenase: BGP89_05175. Alternatively: Isocitrate + NAD+ <=> 2-Oxoglutarate + CO2 + NADH + H+ (R00709, EC 1.1.1.41). Catalysed by isocitrate dehydrogenase (NAD+): BGP89_00105.

[Ornithine biosynthesis, glutamate => ornithine (module M00028, partly present)]
(1) L-Glutamate => N-Acetyl-L-glutamate. Acetyl-CoA + L-Glutamate <=> CoA + N-Acetyl-L-glutamate (R00259, EC 2.3.1.1). Catalysed by bifunctional N-acetylglutamate synthase/kinase: BGP89_10885.
(2) N-Acetyl-L-glutamate => N-Acetyl-L-glutamate 5-phosphate. ATP + N-Acetyl-L-glutamate <=> ADP + N-Acetyl-L-glutamate 5-phosphate (R02649, EC 2.7.2.8). Catalysed by bifunctional N-acetylglutamate synthase/kinase: BGP89_10885.
(3) N-Acetyl-L-glutamate 5-phosphate => N-Acetyl-L-glutamate 5-semialdehyde. N-Acetyl-L-glutamate 5-semialdehyde + Orthophosphate + NADP+ <=> N-Acetyl-L-glutamate 5-phosphate + NADPH + H+ (R03443, EC 1.2.1.38). Catalysed by N-acetyl-gamma-glutamyl-phosphate reductase: BGP89_10890.
(4) N-Acetyl-L-glutamate 5-semialdehyde => N-Acetylornithine. Reaction R02283.
(5) N-Acetylornithine => L-Ornithine. Reaction R00669 or R02282.

[Further reactions]
4-Phospho-L-aspartate => L-Aspartate 4-semialdehyde. L-Aspartate 4-semialdehyde + Orthophosphate + NADP+ <=> 4-Phospho-L-aspartate + NADPH + H+ (R02291, EC 1.2.1.11). Catalysed by aspartate-semialdehyde dehydrogenase: BGP89_11080.
L-Cystathionine => L-Homocysteine. L-Cystathionine + H2O <=> L-Homocysteine + Ammonia + Pyruvate (R01286, EC 4.4.1.13). Catalysed by cysteine-S-conjugate beta-lyase: BGP89_01855.
L-Citrulline + L-Aspartate => N-(L-Arginino)succinate. ATP + L-Citrulline + L-Aspartate <=> AMP + Diphosphate + N-(L-Arginino)succinate (R01954, EC 6.3.4.5). Catalysed by argininosuccinate synthase: BGP89_10875.
Shikimate => Shikimate 3-phosphate. ATP + Shikimate <=> ADP + Shikimate 3-phosphate (R02412, EC 2.7.1.71). Catalysed by shikimate kinase: aroK (BGP89_07805).
5-O-(1-Carboxyvinyl)-3-phosphoshikimate => Chorismate. 5-O-(1-Carboxyvinyl)-3-phosphoshikimate <=> Chorismate + Orthophosphate (R01714, EC 4.2.3.5). Catalysed by chorismate synthase: BGP89_11075.
D-Glyceraldehyde 3-phosphate <=> 3-Phospho-D-glyceroyl phosphate. D-Glyceraldehyde 3-phosphate + Orthophosphate + NAD+ <=> 3-Phospho-D-glyceroyl phosphate + NADH + H+ (R01061, EC 1.2.1.12). Catalysed by glyceraldehyde 3-phosphate dehydrogenase (phosphorylating): BGP89_07550.
3-Phospho-D-glycerate <=> 2-Phospho-D-glycerate. 2-Phospho-D-glycerate <=> 3-Phospho-D-glycerate (R01518, EC 5.4.2.12). Catalysed by 2,3-bisphosphoglycerate-independent phosphoglycerate mutase: BGP89_04035.
Chorismate => Anthranilate. Chorismate + Ammonia <=> Anthranilate + Pyruvate + H2O (R00985, EC 4.1.3.27). Catalysed by anthranilate synthase component I: BGP89_06860.
Chorismate => Anthranilate. Chorismate + L-Glutamine <=> Anthranilate + Pyruvate + L-Glutamate (R00986, EC 4.1.3.27). Catalysed by anthranilate synthase component I: BGP89_06860.
L-Arginine => L-Ornithine + Urea. L-Arginine + H2O <=> L-Ornithine + Urea (R00551, EC 3.5.3.1). Catalysed by arginase: BGP89_06695.
D-Fructose 6-phosphate + D-Glyceraldehyde 3-phosphate <=> D-Erythrose 4-phosphate + D-Xylulose 5-phosphate (R01067, EC 2.2.1.1). Catalysed by transketolase: BGP89_07505.
Sedoheptulose 7-phosphate + D-Glyceraldehyde 3-phosphate <=> D-Ribose 5-phosphate + D-Xylulose 5-phosphate (R01641, EC 2.2.1.1). Catalysed by transketolase: BGP89_07505.
D-Fructose 6-phosphate <=> D-Fructose 1,6-bisphosphate. ATP + D-Fructose 6-phosphate <=> ADP + D-Fructose 1,6-bisphosphate (R00756, EC 2.7.1.11). Catalysed by ATP-dependent phosphofructokinase / diphosphate-dependent phosphofructokinase: BGP89_07230.
3-Phospho-D-glycerate <=> 3-Phosphonooxypyruvate. 3-Phospho-D-glycerate + NAD+ <=> 3-Phosphonooxypyruvate + NADH + H+ (R01513, EC 1.1.1.95). Catalysed by D-3-phosphoglycerate dehydrogenase / 2-oxoglutarate reductase: BGP89_05930.
O-Acetyl-L-serine + Hydrogen sulfide => L-Cysteine. O-Acetyl-L-serine + Hydrogen sulfide <=> L-Cysteine + Acetate (R00897, EC 2.5.1.47). Catalysed by cysteine synthase: BGP89_07575.
Glycine <=> L-Serine. 5,10-Methylenetetrahydrofolate + Glycine + H2O <=> Tetrahydrofolate + L-Serine (R00945, EC 2.1.2.1). Catalysed by glycine hydroxymethyltransferase: glyA (BGP89_01895).
O-Phospho-L-serine => L-Cysteine. O-Phospho-L-serine + Hydrogen sulfide <=> L-Cysteine + Orthophosphate (R07274, EC 2.5.1.47). Catalysed by cysteine synthase: BGP89_07575.

[Modules complete in this genome]
Shikimate pathway, phosphoenolpyruvate + erythrose-4P => chorismate (M00022)
Citrate cycle, first carbon oxidation, oxaloacetate => 2-oxoglutarate (M00010)
Glycolysis, core module involving three-carbon compounds (M00002)
Pentose phosphate pathway, non-oxidative phase, fructose-6P => ribose-5P (M00007)
